Phenylalanine, tyrosine and tryptophan biosynthesis in Aerococcus viridans
Subsystem of KBase model GCF_001543285.1, a genome-scale metabolic model of Aerococcus viridans. It holds 18 reactions and 16 genes.
The model file names no subsystems; reactions are grouped by the subsystem or pathway that their identifiers have in BiGG, VMH, KEGG or MetaCyc, so a group may be only a fragment of its pathway.

1. ATP:shikimate 3-phosphotransferase, EC 2.7.1.71
   ATP + Shikimate <=> ADP + H+ + 3-phosphoshikimate  (cytosol)
   Genes: AWM76_RS03810

2. Phosphoenolpyruvate:3-phosphoshikimate 5-O-(1-carboxyvinyl)-transferase, EC 2.5.1.19
   Phosphoenolpyruvate + 3-phosphoshikimate <=> Phosphate + 5-O--1-Carboxyvinyl-3-phosphoshikimate  (cytosol)
   Genes: aroA [AWM76_RS03805]

3. 5-O-(1-Carboxyvinyl)-3-phosphoshikimate phosphate-lyase (chorismate-forming), EC 4.2.3.5
   5-O--1-Carboxyvinyl-3-phosphoshikimate => Phosphate + Chorismate  (cytosol)
   Genes: aroC [AWM76_RS03800]

4. Chorismate pyruvate-lyase (amino-accepting), EC 4.1.3.27
   L-Glutamine + Chorismate => Pyruvate + L-Glutamate + H+ + Anthranilate  (cytosol)
   Genes: AWM76_RS08950 and AWM76_RS08945

5. N-(5-Phospho-D-ribosyl)anthranilate:pyrophosphate phosphoribosyl-transferase, EC 2.4.2.18
   Anthranilate + PRPP => PPi + H+ + N-5-phosphoribosyl-anthranilate  (cytosol)
   Genes: trpD [AWM76_RS08940]

6. N-(5-Phospho-beta-D-ribosyl)anthranilate ketol-isomerase, EC 5.3.1.24
   N-5-phosphoribosyl-anthranilate <=> 1-(2-carboxyphenylamino)-1-deoxyribulose 5-phosphate  (cytosol)
   Genes: AWM76_RS08930

7. 1-(2-Carboxyphenylamino)-1-deoxy-D-ribulose-5-phosphate carboxy-lyase(cyclizing), EC 4.1.1.48
   H+ + 1-(2-carboxyphenylamino)-1-deoxyribulose 5-phosphate => H2O + CO2 + Indoleglycerol phosphate  (cytosol)
   Genes: trpC [AWM76_RS08935]

8. (1S,2R)-1-C-(indol-3-yl)glycerol 3-phosphate D-glyceraldehyde-3-phosphate-lyase, EC 4.1.2.8, 4.2.1.20
   Indoleglycerol phosphate <=> Glyceraldehyde3-phosphate + indol  (cytosol)
   Genes: trpB [AWM76_RS08925] and trpA [AWM76_RS08920]

9. L-serine hydro-lyase (adding indole; L-tryptophan-forming), EC 4.2.1.122, 4.2.1.20
   L-Serine + indol => H2O + L-Tryptophan  (cytosol)
   Genes: trpB [AWM76_RS08925] and trpA [AWM76_RS08920]

10. chorismate pyruvate-lyase (amino-accepting; anthranilate-forming), EC 4.1.3.27
   NH3 + Chorismate => H2O + Pyruvate + H+ + Anthranilate  (cytosol)
   Genes: AWM76_RS08950 and AWM76_RS08945

11. Chorismate pyruvatemutase, EC 5.4.99.5
   Chorismate => Prephenate  (cytosol)

12. Prephenate:NAD+ oxidoreductase(decarboxylating), EC 1.3.1.12
   NAD + Prephenate => NADH + CO2 + p-hydroxyphenylpyruvate  (cytosol)
   Genes: AWM76_RS02645

13. Prephenate:NADP+ oxidoreductase(decarboxylating), EC 1.3.1.13
   NADP + Prephenate => NADPH + CO2 + p-hydroxyphenylpyruvate  (cytosol)
   Genes: AWM76_RS02645

14. prephenate hydro-lyase (decarboxylating; phenylpyruvate-forming), EC 4.2.1.51, 4.2.1.91
   H+ + Prephenate => H2O + CO2 + Phenylpyruvate  (cytosol)

15. Shikimate:NADP+ 3-oxidoreductase, EC 1.1.1.25, 1.1.1.282
   NADP + Shikimate <=> NADPH + H+ + 3-Dehydroshikimate  (cytosol)
   Genes: AWM76_RS06560

16. Phosphoenolpyruvate:D-erythrose-4-phosphate C-(1-carboxyvinyl)transferase (phosphate hydrolysing, 2-carboxy-2-oxoethyl-forming), EC 2.5.1.54, 4.1.2.15
   H2O + Phosphoenolpyruvate + D-Erythrose4-phosphate => Phosphate + DAHP  (cytosol)
   Genes: AWM76_RS02840 and aroF [AWM76_RS06570]

17. 2-Dehydro-3-deoxy-D-arabino-heptonate 7-phosphate phosphate-lyase (cyclyzing), EC 4.2.3.4
   DAHP => Phosphate + 5-Dehydroquinate  (cytosol)
   Genes: aroB [AWM76_RS06565]

18. 3-Dehydroquinate hydro-lyase, EC 4.2.1.10
   5-Dehydroquinate => H2O + 3-Dehydroshikimate  (cytosol)
   Genes: aroD [AWM76_RS02125]

Genes: trpB, trpA, AWM76_RS03810, AWM76_RS02645, aroB, AWM76_RS08950, AWM76_RS08945, AWM76_RS06560, aroC, AWM76_RS08930, trpD, aroA, aroD, AWM76_RS02840, aroF, trpC